One subsystem of EMBL GEMs Escherichia coli IAI39, a genome-scale metabolic model of Escherichia coli IAI39: 7 reactions and 10 genes.
The model file names no subsystems; reactions are grouped by the subsystem or pathway that their identifiers have in BiGG, VMH, KEGG or MetaCyc, so a group may be only a fragment of its pathway.

1. Glutaminase, EC 6.3.5.5
   L-Glutamine + H2O -> L-Glutamate + Ammonium  (periplasm)
   Genes: YP_002409300.1

2. Glutamine synthetase, EC 6.3.1.2
   ATP + L-Glutamate + Ammonium -> ADP + L-Glutamine + H+ + Phosphate  (cytosol)
   Genes: YP_002407648.1 or YP_002409060.1

3. Glutaminase, EC 6.3.5.5
   L-Glutamine + H2O -> L-Glutamate + Ammonium  (cytosol)
   Genes: YP_002407248.1 or YP_002407774.1 or YP_002409300.1

4. Glutamate Decarboxylase, EC 4.1.1.15
   L-Glutamate + H+ -> 4-Aminobutanoate + CO2  (cytosol)
   Genes: YP_002407751.1 or YP_002409911.1

5. Glutamate dehydrogenase  NAD, EC 1.4.1.4
   L-Glutamate + H2O + Nicotinamide adenine dinucleotide -> 2-Oxoglutarate + H+ + Nicotinamide adenine dinucleotide - reduced + Ammonium  (cytosol)
   Genes: YP_002407302.1

6. Glutamate dehydrogenase (NADP), EC 1.4.1.4
   L-Glutamate + H2O + Nicotinamide adenine dinucleotide phosphate <-> 2-Oxoglutarate + H+ + Nicotinamide adenine dinucleotide phosphate - reduced + Ammonium  (cytosol)
   Genes: YP_002407302.1

7. Glutamate synthase (NADPH), EC 1.4.1.13
   2-Oxoglutarate + L-Glutamine + H+ + Nicotinamide adenine dinucleotide phosphate - reduced -> 2 L-Glutamate + Nicotinamide adenine dinucleotide phosphate  (cytosol)
   Genes: YP_002409610.1 and YP_002409611.1

Genes: YP_002407648.1, YP_002409060.1, YP_002407751.1, YP_002409911.1, YP_002407302.1, YP_002407248.1, YP_002407774.1, YP_002409300.1, YP_002409610.1, YP_002409611.1

Subsystem: Glutamate metabolism